Alanine, aspartate and glutamate metabolism in Chlamydia trachomatis serovar E (strain E/150)
Subsystem of Path2Models BMID000000142286, a genome-scale metabolic model of Chlamydia trachomatis serovar E (strain E/150). It holds 4 reactions and 3 genes.
The model assigns no subsystems; reactions are grouped by the KEGG pathway of their KEGG reaction, so a group may be only a fragment of its pathway. Arrows are two-way because the pipeline did not curate directions.

reaction | equation | compartment | EC | gene rule | PMID
L-glutamine:D-fructose-6-phosphate isomerase (deaminating) | L-glutamine zwitterion + beta-D-fructofuranose 6-phosphate(2-) ⇌ 2-ammonio-2-deoxy-D-glucopyranose 6-phosphate(1-) + L-glutamate | intracellular | 2.6.1.16 | E150_04375 or MetaCyc_GJU4_869_MONOMER | -
L-Aspartate:2-oxoglutarate aminotransferase | oxaloacetate + L-glutamate ⇌ 2-oxoglutarate + L-aspartate(1-) | intracellular | 2.6.1.1 | MetaCyc_GJU4_672_MONOMER | -
IMP:L-aspartate ligase (GDP-forming) | H(+) + IMP(2-) + L-aspartate(1-) + GTP ⇌ 2 H(+) + GDP(2-) + N(6)-(1,2-dicarboxylatoethyl)-AMP(4-) + phosphate | intracellular | 6.3.4.4 | - | -
N6-(1,2-dicarboxyethyl)AMP AMP-lyase (fumarate-forming) | AMP + fumarate(2-) ⇌ N(6)-(1,2-dicarboxylatoethyl)-AMP(4-) | intracellular | 4.3.2.2 | - | -